431947.7 (emmamglass/ProbioticsAndWomensHealth): Histidine metabolism
Organism: Porphyromonas gingivalis ATCC 33277
4 reactions and 5 genes.
The model file names no subsystems; reactions are grouped by the subsystem or pathway that their identifiers have in BiGG, VMH, KEGG or MetaCyc, so a group may be only a fragment of its pathway.
The model names genes by KEGG entries, such as mgk:FSB76_22990. These are probably homologs, not this organism's own genes.

reaction | equation | compartment | EC | gene rule | PMID
rxn01641_c: 5-Formiminotetrahydrofolate:L-glutamate N-formiminotransferase | 5-Formiminotetrahydrofolate + L-Glutamate <-> N-Formimino-L-glutamate + Tetrahydrofolate | cytosol | 2.1.2.5 | mgk:FSB76_22990 or pgn:PGN_1633 | -
rxn02085_c: 4,5-Dihydro-4-oxo-5-imidazolepropanoate hydro-lyase | 4-Imidazolone-5-propanoate <-> Urocanate + H2O | cytosol | 4.2.1.49 | pgn:PGN_1800 | -
rxn00867_c: L-Histidine Ammonia-Lyase (Urocanate-Forming) | L-Histidine -> Urocanate + NH3 | cytosol | 4.3.1.3 | pgn:PGN_1638 | -
rxn01642_c: 4-imidazolone-5-propanoate amidohydrolase | H2O + 4-Imidazolone-5-propanoate -> N-Formimino-L-glutamate | cytosol | 3.5.2.7 | pgn:PGN_1634 | -

Genes: mgk:FSB76_22990, pgn:PGN_1633, pgn:PGN_1800, pgn:PGN_1638, pgn:PGN_1634